# Biosynthesis of amino acids - Corynebacterium genitalium
KEGG pathway cgp01230
Organism: Corynebacterium genitalium (Prokaryotes > Bacteria > Actinomycetota > Corynebacterium)
Projected from a reference pathway through KEGG orthologs, so not all of it need apply to this organism.
Class: Pathway map

## Valine/isoleucine biosynthesis, pyruvate => valine / 2-oxobutanoate => isoleucine (module M00019, complete in this genome)
(1) Pyruvate => (S)-2-Acetolactate. (S)-2-Acetolactate + CO2 <=> 2 Pyruvate (R00226, EC 2.2.1.6). Catalysed by acetolactate synthase I/II/III large subunit: KBP53_03675, KBP53_05175; acetolactate synthase I/III small subunit: ilvN (KBP53_05180).
(2) (S)-2-Acetolactate <=> 3-Hydroxy-3-methyl-2-oxobutanoic acid (R05071, EC 1.1.1.86). Catalysed by ketol-acid reductoisomerase: ilvC (KBP53_05185).
(3) 3-Hydroxy-3-methyl-2-oxobutanoic acid => (R)-2,3-Dihydroxy-3-methylbutanoate. (R)-2,3-Dihydroxy-3-methylbutanoate + NADP+ <=> 3-Hydroxy-3-methyl-2-oxobutanoic acid + NADPH + H+ (R04440, EC 1.1.1.86). Catalysed by ketol-acid reductoisomerase: ilvC.
* Alternative to steps 2-3: (S)-2-Acetolactate => (R)-2,3-Dihydroxy-3-methylbutanoate. (R)-2,3-Dihydroxy-3-methylbutanoate + NADP+ <=> (S)-2-Acetolactate + NADPH + H+ (R04439, EC 1.1.1.86). Catalysed by ketol-acid reductoisomerase: ilvC.
(4) (R)-2,3-Dihydroxy-3-methylbutanoate => 3-Methyl-2-oxobutanoic acid. (R)-2,3-Dihydroxy-3-methylbutanoate <=> 3-Methyl-2-oxobutanoic acid + H2O (R04441, EC 4.2.1.9). Catalysed by dihydroxy-acid dehydratase: ilvD (KBP53_05160).
(5) 3-Methyl-2-oxobutanoic acid <=> L-Valine. L-Valine + 2-Oxoglutarate <=> 3-Methyl-2-oxobutanoic acid + L-Glutamate (R01214, EC 2.6.1.42). Catalysed by branched-chain amino acid aminotransferase: KBP53_08005.
(6) New starting compound: 2-Oxobutanoate => (S)-2-Aceto-2-hydroxybutanoate. Pyruvate + 2-Oxobutanoate <=> (S)-2-Aceto-2-hydroxybutanoate + CO2 (R08648, EC 2.2.1.6). Catalysed by acetolactate synthase I/II/III large subunit: KBP53_03675, KBP53_05175; acetolactate synthase I/III small subunit: ilvN.
(7) (S)-2-Aceto-2-hydroxybutanoate <=> (R)-3-Hydroxy-3-methyl-2-oxopentanoate (R05069, EC 1.1.1.86). Catalysed by ketol-acid reductoisomerase: ilvC.
(8) (R)-3-Hydroxy-3-methyl-2-oxopentanoate => (R)-2,3-Dihydroxy-3-methylpentanoate. (R)-2,3-Dihydroxy-3-methylpentanoate + NADP+ <=> (R)-3-Hydroxy-3-methyl-2-oxopentanoate + NADPH + H+ (R05068, EC 1.1.1.86). Catalysed by ketol-acid reductoisomerase: ilvC.
(9) (R)-2,3-Dihydroxy-3-methylpentanoate => (S)-3-Methyl-2-oxopentanoic acid. (R)-2,3-Dihydroxy-3-methylpentanoate <=> (S)-3-Methyl-2-oxopentanoic acid + H2O (R05070, EC 4.2.1.9). Catalysed by dihydroxy-acid dehydratase: ilvD.
(10) (S)-3-Methyl-2-oxopentanoic acid <=> L-Isoleucine. L-Isoleucine + 2-Oxoglutarate <=> (S)-3-Methyl-2-oxopentanoic acid + L-Glutamate (R02199, EC 2.6.1.42). Catalysed by branched-chain amino acid aminotransferase: KBP53_08005.

## Lysine biosynthesis, succinyl-DAP pathway, aspartate => lysine (module M00016, complete in this genome)
(1) L-Aspartate => 4-Phospho-L-aspartate. ATP + L-Aspartate <=> ADP + 4-Phospho-L-aspartate (R00480, EC 2.7.2.4). Catalysed by aspartate kinase: KBP53_00775.
(2) 4-Phospho-L-aspartate => L-Aspartate 4-semialdehyde. L-Aspartate 4-semialdehyde + Orthophosphate + NADP+ <=> 4-Phospho-L-aspartate + NADPH + H+ (R02291, EC 1.2.1.11). Catalysed by aspartate-semialdehyde dehydrogenase: KBP53_00780.
(3) L-Aspartate 4-semialdehyde => (2S,4S)-4-Hydroxy-2,3,4,5-tetrahydrodipicolinate. L-Aspartate 4-semialdehyde + Pyruvate <=> (2S,4S)-4-Hydroxy-2,3,4,5-tetrahydrodipicolinate + H2O (R10147, EC 4.3.3.7). Catalysed by 4-hydroxy-tetrahydrodipicolinate synthase: dapA (KBP53_07090).
(4) (2S,4S)-4-Hydroxy-2,3,4,5-tetrahydrodipicolinate => 2,3,4,5-Tetrahydrodipicolinate. 2,3,4,5-Tetrahydrodipicolinate + NAD+ + H2O <=> (2S,4S)-4-Hydroxy-2,3,4,5-tetrahydrodipicolinate + NADH + H+ (R04198, EC 1.17.1.8). Catalysed by 4-hydroxy-tetrahydrodipicolinate reductase: dapB (KBP53_07100). Alternatively: 2,3,4,5-Tetrahydrodipicolinate + NADP+ + H2O <=> (2S,4S)-4-Hydroxy-2,3,4,5-tetrahydrodipicolinate + NADPH + H+ (R04199, EC 1.17.1.8). Catalysed by 4-hydroxy-tetrahydrodipicolinate reductase: dapB.
(5) 2,3,4,5-Tetrahydrodipicolinate => N-Succinyl-2-L-amino-6-oxoheptanedioate. Succinyl-CoA + 2,3,4,5-Tetrahydrodipicolinate + H2O <=> CoA + N-Succinyl-2-L-amino-6-oxoheptanedioate (R04365, EC 2.3.1.117). Catalysed by 2,3,4,5-tetrahydropyridine-2,6-dicarboxylate N-succinyltransferase: dapD (KBP53_04430), KBP53_04445.
(6) N-Succinyl-2-L-amino-6-oxoheptanedioate => N-Succinyl-LL-2,6-diaminoheptanedioate. N-Succinyl-LL-2,6-diaminoheptanedioate + 2-Oxoglutarate <=> N-Succinyl-2-L-amino-6-oxoheptanedioate + L-Glutamate (R04475, EC 2.6.1.17). Catalysed by acetylornithine/N-succinyldiaminopimelate aminotransferase: KBP53_05645.
(7) N-Succinyl-LL-2,6-diaminoheptanedioate => LL-2,6-Diaminoheptanedioate. N-Succinyl-LL-2,6-diaminoheptanedioate + H2O <=> Succinate + LL-2,6-Diaminoheptanedioate (R02734, EC 3.5.1.18). Catalysed by succinyl-diaminopimelate desuccinylase: dapE (KBP53_04450).
(8) LL-2,6-Diaminoheptanedioate <=> meso-2,6-Diaminoheptanedioate (R02735, EC 5.1.1.7). Catalysed by diaminopimelate epimerase: dapF (KBP53_06955).
(9) meso-2,6-Diaminoheptanedioate => L-Lysine. meso-2,6-Diaminoheptanedioate <=> L-Lysine + CO2 (R00451, EC 4.1.1.20). Catalysed by diaminopimelate decarboxylase: lysA (KBP53_04800).

## Methionine biosynthesis, aspartate => homoserine => methionine (module M00017, complete in this genome)
(1) L-Aspartate => 4-Phospho-L-aspartate. Reaction R00480 (KBP53_00775), as in step 1 of module M00016.
(2) 4-Phospho-L-aspartate => L-Aspartate 4-semialdehyde. Reaction R02291 (KBP53_00780), as in step 2 of module M00016.
(3) L-Aspartate 4-semialdehyde => L-Homoserine. L-Homoserine + NAD+ <=> L-Aspartate 4-semialdehyde + NADH + H+ (R01773, EC 1.1.1.3). Catalysed by homoserine dehydrogenase: KBP53_04805. Alternatively: L-Homoserine + NADP+ <=> L-Aspartate 4-semialdehyde + NADPH + H+ (R01775, EC 1.1.1.3). Catalysed by homoserine dehydrogenase: KBP53_04805.
(4) L-Homoserine => O-Succinyl-L-homoserine. Succinyl-CoA + L-Homoserine <=> CoA + O-Succinyl-L-homoserine (R01777, EC 2.3.1.46). Catalysed by homoserine O-acetyltransferase/O-succinyltransferase: KBP53_02200.
(5) O-Succinyl-L-homoserine => L-Cystathionine. O-Succinyl-L-homoserine + L-Cysteine <=> L-Cystathionine + Succinate (R03260, EC 2.5.1.48). Catalysed by cystathionine gamma-synthase: KBP53_08945.
(6) From the product of step 3: L-Homoserine => O-Phospho-L-homoserine. ATP + L-Homoserine <=> ADP + O-Phospho-L-homoserine (R01771, EC 2.7.1.39). Catalysed by homoserine kinase: thrB (KBP53_04810).
(7) O-Phospho-L-homoserine => L-Cystathionine. Reaction R13363. No gene is listed for this step.
(8) L-Cystathionine => L-Homocysteine. L-Cystathionine + H2O <=> L-Homocysteine + Ammonia + Pyruvate (R01286, EC 4.4.1.13). Catalysed by cysteine-S-conjugate beta-lyase: KBP53_08500.
(9) L-Homocysteine => L-Methionine. 5-Methyltetrahydropteroyltri-L-glutamate + L-Homocysteine <=> Tetrahydropteroyltri-L-glutamate + L-Methionine (R04405, EC 2.1.1.14). Catalysed by 5-methyltetrahydropteroyltriglutamate--homocysteine methyltransferase: metE (KBP53_00160).

## Histidine biosynthesis, PRPP => histidine (module M00026, complete in this genome)
(1) 5-Phospho-alpha-D-ribose 1-diphosphate => 1-(5-Phospho-D-ribosyl)-ATP. 1-(5-Phospho-D-ribosyl)-ATP + Diphosphate <=> ATP + 5-Phospho-alpha-D-ribose 1-diphosphate (R01071, EC 2.4.2.17). Catalysed by ATP phosphoribosyltransferase: hisG (KBP53_06025).
(2) 1-(5-Phospho-D-ribosyl)-ATP => Phosphoribosyl-AMP. 1-(5-Phospho-D-ribosyl)-ATP + H2O <=> Phosphoribosyl-AMP + Diphosphate (R04035, EC 3.6.1.31). Catalysed by phosphoribosyl-ATP pyrophosphohydrolase: KBP53_06030.
(3) Phosphoribosyl-AMP => 5-(5-Phospho-D-ribosylaminoformimino)-1-(5-phosphoribosyl)-imidazole-4-carboxamide. Phosphoribosyl-AMP + H2O <=> 5-(5-Phospho-D-ribosylaminoformimino)-1-(5-phosphoribosyl)-imidazole-4-carboxamide (R04037, EC 3.5.4.19). Catalysed by phosphoribosyl-AMP cyclohydrolase: hisI (KBP53_07550).
(4) 5-(5-Phospho-D-ribosylaminoformimino)-1-(5-phosphoribosyl)-imidazole-4-carboxamide <=> N-(5'-Phospho-D-1'-ribulosylformimino)-5-amino-1-(5''-phospho-D-ribosyl)-4-imidazolecarboxamide (R04640, EC 5.3.1.16). Catalysed by phosphoribosyl isomerase A: priA (KBP53_07565).
(5) N-(5'-Phospho-D-1'-ribulosylformimino)-5-amino-1-(5''-phospho-D-ribosyl)-4-imidazolecarboxamide => D-erythro-1-(Imidazol-4-yl)glycerol 3-phosphate. N-(5'-Phospho-D-1'-ribulosylformimino)-5-amino-1-(5''-phospho-D-ribosyl)-4-imidazolecarboxamide + L-Glutamine <=> D-erythro-1-(Imidazol-4-yl)glycerol 3-phosphate + 1-(5'-Phosphoribosyl)-5-amino-4-imidazolecarboxamide + L-Glutamate (R04558, EC 4.3.2.10). Catalysed by imidazole glycerol-phosphate synthase subunit HisF: hisF (KBP53_07555); imidazole glycerol-phosphate synthase subunit HisH: hisH (KBP53_07570).
(6) D-erythro-1-(Imidazol-4-yl)glycerol 3-phosphate => 3-(Imidazol-4-yl)-2-oxopropyl phosphate. D-erythro-1-(Imidazol-4-yl)glycerol 3-phosphate <=> 3-(Imidazol-4-yl)-2-oxopropyl phosphate + H2O (R03457, EC 4.2.1.19). Catalysed by imidazoleglycerol-phosphate dehydratase: hisB (KBP53_07595).
(7) 3-(Imidazol-4-yl)-2-oxopropyl phosphate => L-Histidinol phosphate. L-Histidinol phosphate + 2-Oxoglutarate <=> 3-(Imidazol-4-yl)-2-oxopropyl phosphate + L-Glutamate (R03243, EC 2.6.1.9). Catalysed by histidinol-phosphate aminotransferase: KBP53_00570, KBP53_07600.
(8) L-Histidinol phosphate => L-Histidinol. L-Histidinol phosphate + H2O <=> L-Histidinol + Orthophosphate (R03013, EC 3.1.3.15). Catalysed by histidinol-phosphatase: hisN (KBP53_03145).
(9) L-Histidinol => L-Histidinal. L-Histidinol + NAD+ <=> L-Histidinal + NADH + H+ (R03012, EC 1.1.1.23). Catalysed by histidinol dehydrogenase: hisD (KBP53_07605).
(10) L-Histidinal => L-Histidine. L-Histidinal + H2O + NAD+ <=> L-Histidine + NADH + H+ (R01163, EC 1.1.1.23). Catalysed by histidinol dehydrogenase: hisD.

## Tryptophan biosynthesis, chorismate => tryptophan (module M00023, complete in this genome)
(1) Chorismate => Anthranilate. Chorismate + Ammonia <=> Anthranilate + Pyruvate + H2O (R00985, EC 4.1.3.27). Catalysed by anthranilate synthase component I: KBP53_11085; anthranilate synthase component II: KBP53_11090. Alternatively: Chorismate + L-Glutamine <=> Anthranilate + Pyruvate + L-Glutamate (R00986, EC 4.1.3.27). Catalysed by anthranilate synthase component I: KBP53_11085; anthranilate synthase component II: KBP53_11090.
(2) Anthranilate => N-(5-Phospho-D-ribosyl)anthranilate. N-(5-Phospho-D-ribosyl)anthranilate + Diphosphate <=> Anthranilate + 5-Phospho-alpha-D-ribose 1-diphosphate (R01073, EC 2.4.2.18). Catalysed by anthranilate phosphoribosyltransferase: trpD (KBP53_11095).
(3) N-(5-Phospho-D-ribosyl)anthranilate <=> 1-(2-Carboxyphenylamino)-1-deoxy-D-ribulose 5-phosphate (R03509, EC 5.3.1.24). Catalysed by indole-3-glycerol phosphate synthase / phosphoribosylanthranilate isomerase: trpCF (KBP53_11100); phosphoribosyl isomerase A: priA.
(4) 1-(2-Carboxyphenylamino)-1-deoxy-D-ribulose 5-phosphate => Indoleglycerol phosphate. 1-(2-Carboxyphenylamino)-1-deoxy-D-ribulose 5-phosphate <=> Indoleglycerol phosphate + CO2 + H2O (R03508, EC 4.1.1.48). Catalysed by indole-3-glycerol phosphate synthase: KBP53_07540; indole-3-glycerol phosphate synthase / phosphoribosylanthranilate isomerase: trpCF.
(5) Indoleglycerol phosphate => L-Tryptophan. L-Serine + Indoleglycerol phosphate <=> L-Tryptophan + D-Glyceraldehyde 3-phosphate + H2O (R02722, EC 4.2.1.20). Catalysed by tryptophan synthase alpha chain: trpA (KBP53_11110); tryptophan synthase beta chain: trpB (KBP53_11105).

## Glycolysis, core module involving three-carbon compounds (module M00002, complete in this genome)
(1) Glycerone phosphate <=> D-Glyceraldehyde 3-phosphate. D-Glyceraldehyde 3-phosphate <=> Glycerone phosphate (R01015, EC 5.3.1.1). Catalysed by triosephosphate isomerase (TIM): tpiA (KBP53_06280).
(2) D-Glyceraldehyde 3-phosphate <=> 3-Phospho-D-glyceroyl phosphate. D-Glyceraldehyde 3-phosphate + Orthophosphate + NAD+ <=> 3-Phospho-D-glyceroyl phosphate + NADH + H+ (R01061, EC 1.2.1.12). Catalysed by glyceraldehyde 3-phosphate dehydrogenase (phosphorylating): KBP53_03800, gap (KBP53_06290).
(3) 3-Phospho-D-glyceroyl phosphate <=> 3-Phospho-D-glycerate. ATP + 3-Phospho-D-glycerate <=> ADP + 3-Phospho-D-glyceroyl phosphate (R01512, EC 2.7.2.3). Catalysed by phosphoglycerate kinase: KBP53_06285.
(4) 3-Phospho-D-glycerate <=> 2-Phospho-D-glycerate. 2-Phospho-D-glycerate <=> 3-Phospho-D-glycerate (R01518, EC 5.4.2.11). Catalysed by 2,3-bisphosphoglycerate-dependent phosphoglycerate mutase: KBP53_01220.
(5) 2-Phospho-D-glycerate <=> Phosphoenolpyruvate. 2-Phospho-D-glycerate <=> Phosphoenolpyruvate + H2O (R00658, EC 4.2.1.11). Catalysed by enolase 1/2/3: eno (KBP53_08320).
(6) Phosphoenolpyruvate => Pyruvate. ATP + Pyruvate <=> ADP + Phosphoenolpyruvate (R00200, EC 2.7.1.40). Catalysed by pyruvate kinase: pyk (KBP53_07530).

## Ornithine biosynthesis, glutamate => ornithine (module M00028, complete in this genome)
(1) L-Glutamate => N-Acetyl-L-glutamate. Acetyl-CoA + L-Glutamate <=> CoA + N-Acetyl-L-glutamate (R00259, EC 2.3.1.1). Catalysed by glutamate N-acetyltransferase / amino-acid N-acetyltransferase: argJ (KBP53_05635); N-acetylglutamate synthase: KBP53_10020.
(2) N-Acetyl-L-glutamate => N-Acetyl-L-glutamate 5-phosphate. ATP + N-Acetyl-L-glutamate <=> ADP + N-Acetyl-L-glutamate 5-phosphate (R02649, EC 2.7.2.8). Catalysed by acetylglutamate kinase: argB (KBP53_05640).
(3) N-Acetyl-L-glutamate 5-phosphate => N-Acetyl-L-glutamate 5-semialdehyde. N-Acetyl-L-glutamate 5-semialdehyde + Orthophosphate + NADP+ <=> N-Acetyl-L-glutamate 5-phosphate + NADPH + H+ (R03443, EC 1.2.1.38). Catalysed by N-acetyl-gamma-glutamyl-phosphate reductase: argC (KBP53_05630).
(4) N-Acetyl-L-glutamate 5-semialdehyde => N-Acetylornithine. N-Acetylornithine + 2-Oxoglutarate <=> N-Acetyl-L-glutamate 5-semialdehyde + L-Glutamate (R02283, EC 2.6.1.11). Catalysed by acetylornithine/N-succinyldiaminopimelate aminotransferase: KBP53_05645.
(5) N-Acetylornithine => L-Ornithine. N-Acetylornithine + L-Glutamate <=> L-Ornithine + N-Acetyl-L-glutamate (R02282, EC 2.3.1.35). Catalysed by glutamate N-acetyltransferase / amino-acid N-acetyltransferase: argJ.

## Pentose phosphate pathway, non-oxidative phase, fructose-6P => ribose-5P (module M00007, complete in this genome)
(1) D-Fructose 6-phosphate + D-Glyceraldehyde 3-phosphate <=> D-Erythrose 4-phosphate + D-Xylulose 5-phosphate (R01067, EC 2.2.1.1). Catalysed by transketolase: tkt (KBP53_06250).
(2) D-Erythrose 4-phosphate + D-Fructose 6-phosphate <=> Sedoheptulose 7-phosphate + D-Glyceraldehyde 3-phosphate. Sedoheptulose 7-phosphate + D-Glyceraldehyde 3-phosphate <=> D-Erythrose 4-phosphate + D-Fructose 6-phosphate (R08575, EC 2.2.1.2). Catalysed by transaldolase: tal (KBP53_06255).
(3) Sedoheptulose 7-phosphate + D-Glyceraldehyde 3-phosphate <=> D-Ribose 5-phosphate + D-Xylulose 5-phosphate (R01641, EC 2.2.1.1). Catalysed by transketolase: tkt.
(4) D-Xylulose 5-phosphate <=> D-Ribulose 5-phosphate. D-Ribulose 5-phosphate <=> D-Xylulose 5-phosphate (R01529, EC 5.1.3.1). Catalysed by ribulose-phosphate 3-epimerase: rpe (KBP53_06340).
(5) D-Ribulose 5-phosphate <=> D-Ribose 5-phosphate. D-Ribose 5-phosphate <=> D-Ribulose 5-phosphate (R01056, EC 5.3.1.6). Catalysed by ribose 5-phosphate isomerase B: KBP53_08930.

## Serine biosynthesis, glycerate-3P => serine (module M00020, complete in this genome)
(1) 3-Phospho-D-glycerate <=> 3-Phosphonooxypyruvate. 3-Phospho-D-glycerate + NAD+ <=> 3-Phosphonooxypyruvate + NADH + H+ (R01513, EC 1.1.1.95). Catalysed by D-3-phosphoglycerate dehydrogenase / 2-oxoglutarate reductase: serA (KBP53_05210).
(2) 3-Phosphonooxypyruvate <=> O-Phospho-L-serine. O-Phospho-L-serine + 2-Oxoglutarate <=> 3-Phosphonooxypyruvate + L-Glutamate (R04173, EC 2.6.1.52). Catalysed by phosphoserine aminotransferase: serC (KBP53_03355).
(3) O-Phospho-L-serine => L-Serine. O-Phospho-L-serine + H2O <=> L-Serine + Orthophosphate (R00582, EC 3.1.3.3). Catalysed by phosphoserine phosphatase: serB (KBP53_09140).

## Citrate cycle, first carbon oxidation, oxaloacetate => 2-oxoglutarate (module M00010, complete in this genome)
(1) Oxaloacetate + Acetyl-CoA => Citrate. Citrate + CoA <=> Acetyl-CoA + H2O + Oxaloacetate (R00351, EC 2.3.3.1). Catalysed by citrate synthase: KBP53_03360.
(2) Citrate => Isocitrate. Citrate <=> cis-Aconitate + H2O (R01325, EC 4.2.1.3). Catalysed by aconitate hydratase A / 2-methylisocitrate dehydratase: acnA (KBP53_06130). Then: Isocitrate <=> cis-Aconitate + H2O (R01900, EC 4.2.1.3). Catalysed by aconitate hydratase A / 2-methylisocitrate dehydratase: acnA. Alternatively: Citrate <=> Isocitrate (R01324, EC 4.2.1.3). Catalysed by aconitate hydratase A / 2-methylisocitrate dehydratase: acnA.
(3) Isocitrate => 2-Oxoglutarate. Isocitrate + NADP+ <=> Oxalosuccinate + NADPH + H+ (R01899, EC 1.1.1.42). Catalysed by isocitrate dehydrogenase: KBP53_02240. Then: Oxalosuccinate <=> 2-Oxoglutarate + CO2 (R00268, EC 1.1.1.42). Catalysed by isocitrate dehydrogenase: KBP53_02240. Alternatively: Isocitrate + NADP+ <=> 2-Oxoglutarate + CO2 + NADPH + H+ (R00267, EC 1.1.1.42). Catalysed by isocitrate dehydrogenase: KBP53_02240.

## Proline biosynthesis, glutamate => proline (module M00015, complete in this genome)
(1) L-Glutamate => L-Glutamyl 5-phosphate. ATP + L-Glutamate <=> ADP + L-Glutamyl 5-phosphate (R00239, EC 2.7.2.11). Catalysed by glutamate 5-kinase: proB (KBP53_08660).
(2) L-Glutamyl 5-phosphate => L-Glutamate 5-semialdehyde. L-Glutamate 5-semialdehyde + Orthophosphate + NADP+ <=> L-Glutamyl 5-phosphate + NADPH + H+ (R03313, EC 1.2.1.41). Catalysed by glutamate-5-semialdehyde dehydrogenase: KBP53_08650.
(3) L-Glutamate 5-semialdehyde => (S)-1-Pyrroline-5-carboxylate. L-Glutamate 5-semialdehyde <=> (S)-1-Pyrroline-5-carboxylate + H2O (R03314). Non-enzymatic.
(4) (S)-1-Pyrroline-5-carboxylate => L-Proline. L-Proline + NADP+ <=> (S)-1-Pyrroline-5-carboxylate + NADPH + H+ (R01251, EC 1.5.1.2). Catalysed by pyrroline-5-carboxylate reductase: proC (KBP53_01250).

## Arginine biosynthesis, ornithine => arginine (module M00844, complete in this genome)
(1) Carbamoyl phosphate + L-Ornithine => L-Citrulline. Carbamoyl phosphate + L-Ornithine <=> Orthophosphate + L-Citrulline (R01398, EC 2.1.3.3). Catalysed by ornithine carbamoyltransferase: argF (KBP53_05650).
(2) L-Citrulline + L-Aspartate => N-(L-Arginino)succinate. ATP + L-Citrulline + L-Aspartate <=> AMP + Diphosphate + N-(L-Arginino)succinate (R01954, EC 6.3.4.5). Catalysed by argininosuccinate synthase: KBP53_05660.
(3) N-(L-Arginino)succinate => L-Arginine + Fumarate. N-(L-Arginino)succinate <=> Fumarate + L-Arginine (R01086, EC 4.3.2.1). Catalysed by argininosuccinate lyase: argH (KBP53_05665).

## Cysteine biosynthesis, serine => cysteine (module M00021, complete in this genome)
(1) L-Serine => O-Acetyl-L-serine. L-Serine + Acetyl-CoA <=> O-Acetyl-L-serine + CoA (R00586, EC 2.3.1.30). Catalysed by serine O-acetyltransferase: cysE (KBP53_09410).
(2) O-Acetyl-L-serine + Hydrogen sulfide => L-Cysteine. O-Acetyl-L-serine + Hydrogen sulfide <=> L-Cysteine + Acetate (R00897, EC 2.5.1.47). Catalysed by cysteine synthase: cysK (KBP53_09405).

## Shikimate pathway, phosphoenolpyruvate + erythrose-4P => chorismate (module M00022, partly present)
(1) Phosphoenolpyruvate + D-Erythrose 4-phosphate => 2-Dehydro-3-deoxy-D-arabino-heptonate 7-phosphate. Phosphoenolpyruvate + D-Erythrose 4-phosphate + H2O <=> 2-Dehydro-3-deoxy-D-arabino-heptonate 7-phosphate + Orthophosphate (R01826, EC 2.5.1.54). Catalysed by 3-deoxy-7-phosphoheptulonate synthase: KBP53_07915.
(2) 2-Dehydro-3-deoxy-D-arabino-heptonate 7-phosphate => 3-Dehydroquinate. 2-Dehydro-3-deoxy-D-arabino-heptonate 7-phosphate <=> 3-Dehydroquinate + Orthophosphate (R03083, EC 4.2.3.4). Catalysed by 3-dehydroquinate synthase: aroB (KBP53_06500).
(3) 3-Dehydroquinate => 3-Dehydroshikimate. 3-Dehydroquinate <=> 3-Dehydroshikimate + H2O (R03084, EC 4.2.1.10). Catalysed by 3-dehydroquinate dehydratase II: aroQ (KBP53_06495).
(4) 3-Dehydroshikimate => Shikimate. Reaction R02413. No gene is listed for this step.
(5) Shikimate => Shikimate 3-phosphate. ATP + Shikimate <=> ADP + Shikimate 3-phosphate (R02412, EC 2.7.1.71). Catalysed by shikimate kinase: KBP53_06505.
(6) Shikimate 3-phosphate => 5-O-(1-Carboxyvinyl)-3-phosphoshikimate. Phosphoenolpyruvate + Shikimate 3-phosphate <=> Orthophosphate + 5-O-(1-Carboxyvinyl)-3-phosphoshikimate (R03460, EC 2.5.1.19). Catalysed by 3-phosphoshikimate 1-carboxyvinyltransferase: aroA (KBP53_02825).
(7) 5-O-(1-Carboxyvinyl)-3-phosphoshikimate => Chorismate. 5-O-(1-Carboxyvinyl)-3-phosphoshikimate <=> Chorismate + Orthophosphate (R01714, EC 4.2.3.5). Catalysed by chorismate synthase: aroC (KBP53_06510).

## Phenylalanine biosynthesis, chorismate => phenylpyruvate => phenylalanine (module M00024, partly present)
(1) Chorismate <=> Prephenate (R01715, EC 5.4.99.5). Catalysed by chorismate mutase: KBP53_03510.
(2) Prephenate => Phenylpyruvate. Prephenate <=> Phenylpyruvate + H2O + CO2 (R01373, EC 4.2.1.51). Catalysed by prephenate dehydratase: pheA (KBP53_10720).
(3) Phenylpyruvate => L-Phenylalanine. L-Phenylalanine + 2-Oxoglutarate <=> Phenylpyruvate + L-Glutamate (R00694, EC 2.6.1.9). Catalysed by histidinol-phosphate aminotransferase: KBP53_00570, KBP53_07600.

## Tyrosine biosynthesis, chorismate => HPP => tyrosine (module M00025, partly present)
(1) Chorismate => Prephenate. Reaction R01715 (KBP53_03510), as in step 1 of module M00024.
(2) Prephenate => 3-(4-Hydroxyphenyl)pyruvate. Prephenate + NAD+ <=> 3-(4-Hydroxyphenyl)pyruvate + CO2 + NADH + H+ (R01728, EC 1.3.1.12). Catalysed by prephenate dehydrogenase: KBP53_00615.
(3) 3-(4-Hydroxyphenyl)pyruvate => L-Tyrosine. L-Tyrosine + 2-Oxoglutarate <=> 3-(4-Hydroxyphenyl)pyruvate + L-Glutamate (R00734, EC 2.6.1.9). Catalysed by histidinol-phosphate aminotransferase: KBP53_00570, KBP53_07600.

## Isoleucine biosynthesis, pyruvate => 2-oxobutanoate (module M00535, partly present)
(1) Pyruvate => (R)-2-Methylmalate. Reaction R07399. No gene is listed for this step.
(2) (R)-2-Methylmalate => 2-Methylmaleate. (R)-2-Methylmalate <=> 2-Methylmaleate + H2O (R03896, EC 4.2.1.35). Catalysed by 3-isopropylmalate/(R)-2-methylmalate dehydratase large subunit: leuC (KBP53_05320); 3-isopropylmalate/(R)-2-methylmalate dehydratase small subunit: leuD (KBP53_05325).
(3) 2-Methylmaleate => D-erythro-3-Methylmalate. 2-Methylmaleate + H2O <=> D-erythro-3-Methylmalate (R03898, EC 4.2.1.35). Catalysed by 3-isopropylmalate/(R)-2-methylmalate dehydratase large subunit: leuC; 3-isopropylmalate/(R)-2-methylmalate dehydratase small subunit: leuD.
(4) D-erythro-3-Methylmalate => 2-Oxobutanoate. 2-Oxobutanoate + CO2 + NADH + H+ <=> D-erythro-3-Methylmalate + NAD+ (R00994, EC 1.1.1.85). Catalysed by 3-isopropylmalate dehydrogenase: KBP53_05225.

## Formaldehyde assimilation, ribulose monophosphate pathway (module M00345, partly present)
(1) D-Ribulose 5-phosphate + Formaldehyde <=> D-arabino-Hex-3-ulose 6-phosphate. Reaction R05338. No gene is listed for this step.
(2) D-arabino-Hex-3-ulose 6-phosphate <=> D-Fructose 6-phosphate. Reaction R05339. No gene is listed for this step.
(3) D-Fructose 6-phosphate <=> D-Fructose 1,6-bisphosphate. ATP + D-Fructose 6-phosphate <=> ADP + D-Fructose 1,6-bisphosphate (R00756, EC 2.7.1.11). Catalysed by ATP-dependent phosphofructokinase / diphosphate-dependent phosphofructokinase: KBP53_05085.
(4) D-Fructose 1,6-bisphosphate <=> D-Glyceraldehyde 3-phosphate. D-Fructose 1,6-bisphosphate <=> Glycerone phosphate + D-Glyceraldehyde 3-phosphate (R01068, EC 4.1.2.13). Catalysed by fructose-bisphosphate aldolase, class II: fbaA (KBP53_10160).

## Further reactions
* L-Threonine => 2-Oxobutanoate. L-Threonine <=> 2-Oxobutanoate + Ammonia (R00996, EC 4.3.1.19). Catalysed by threonine dehydratase: ilvA (KBP53_07680).
* L-Methionine => S-Adenosyl-L-methionine. Orthophosphate + Diphosphate + S-Adenosyl-L-methionine <=> ATP + L-Methionine + H2O (R00177, EC 2.5.1.6). Catalysed by S-adenosylmethionine synthetase: metK (KBP53_06380).
* O-Phospho-L-homoserine => L-Threonine. O-Phospho-L-homoserine + H2O <=> L-Threonine + Orthophosphate (R01466, EC 4.2.3.1). Catalysed by threonine synthase: thrC (KBP53_08135).
* L-Arogenate => L-Phenylalanine. L-Arogenate <=> L-Phenylalanine + H2O + CO2 (R00691, EC 4.2.1.51). Catalysed by prephenate dehydratase: pheA.
* D-Ribose 5-phosphate => 5-Phospho-alpha-D-ribose 1-diphosphate. ATP + D-Ribose 5-phosphate <=> AMP + 5-Phospho-alpha-D-ribose 1-diphosphate (R01049, EC 2.7.6.1). Catalysed by ribose-phosphate pyrophosphokinase: KBP53_03940.
* Pyruvate => Oxaloacetate. ATP + Pyruvate + HCO3- <=> ADP + Orthophosphate + Oxaloacetate (R00344, EC 6.4.1.1). Catalysed by pyruvate carboxylase: KBP53_02350.
* 3-Methyl-2-oxobutanoic acid => alpha-Isopropylmalate. alpha-Isopropylmalate + CoA <=> Acetyl-CoA + 3-Methyl-2-oxobutanoic acid + H2O (R01213, EC 2.3.3.13). Catalysed by 2-isopropylmalate synthase: leuA (KBP53_00760).
* alpha-Isopropylmalate => (2R,3S)-3-Isopropylmalate. (2R,3S)-3-Isopropylmalate <=> alpha-Isopropylmalate (R10170, EC 4.2.1.33). Catalysed by 3-isopropylmalate/(R)-2-methylmalate dehydratase large subunit: leuC; 3-isopropylmalate/(R)-2-methylmalate dehydratase small subunit: leuD.
* (2R,3S)-3-Isopropylmalate => 4-Methyl-2-oxopentanoate. (2R,3S)-3-Isopropylmalate + NAD+ <=> 4-Methyl-2-oxopentanoate + CO2 + NADH + H+ (R10052, EC 1.1.1.85). Catalysed by 3-isopropylmalate dehydrogenase: KBP53_05225.
* L-Aspartate => L-Asparagine. ATP + L-Aspartate + L-Glutamine + H2O <=> AMP + Diphosphate + L-Asparagine + L-Glutamate (R00578, EC 6.3.5.4). Catalysed by asparagine synthase (glutamine-hydrolysing): asnB (KBP53_07980).
* L-Glutamate => L-Glutamine. ATP + L-Glutamate + Ammonia <=> ADP + Orthophosphate + L-Glutamine (R00253, EC 6.3.1.2). Catalysed by glutamine synthetase: glnA (KBP53_08085), glnA (KBP53_08150).
* Glycine <=> L-Serine. 5,10-Methylenetetrahydrofolate + Glycine + H2O <=> Tetrahydrofolate + L-Serine (R00945, EC 2.1.2.1). Catalysed by glycine hydroxymethyltransferase: KBP53_04065.
* L-Serine => Pyruvate. L-Serine <=> Pyruvate + Ammonia (R00220, EC 4.3.1.19). Catalysed by threonine dehydratase: ilvA.
* 2-Oxoglutarate <=> L-Glutamate. L-Alanine + 2-Oxoglutarate <=> Pyruvate + L-Glutamate (R00258, EC 2.6.1.2). Catalysed by alanine-synthesizing transaminase: KBP53_10405.
* (S)-1-Pyrroline-5-carboxylate => L-Proline. L-Proline + NAD+ <=> (S)-1-Pyrroline-5-carboxylate + NADH + H+ (R01248, EC 1.5.1.2). Catalysed by pyrroline-5-carboxylate reductase: proC.
* O-Phospho-L-serine => L-Cysteine. O-Phospho-L-serine + Hydrogen sulfide <=> L-Cysteine + Orthophosphate (R07274, EC 2.5.1.47). Catalysed by cysteine synthase: cysK.
* L-Histidinol => L-Histidine. L-Histidinol + 2 NAD+ + H2O <=> L-Histidine + 2 NADH + 2 H+ (R01158, EC 1.1.1.23). Catalysed by histidinol dehydrogenase: hisD.
* L-Leucine <=> 4-Methyl-2-oxopentanoate. L-Leucine + 2-Oxoglutarate <=> 4-Methyl-2-oxopentanoate + L-Glutamate (R01090, EC 2.6.1.42). Catalysed by branched-chain amino acid aminotransferase: KBP53_08005.

## Modules complete in this genome
* Valine/isoleucine biosynthesis, pyruvate => valine / 2-oxobutanoate => isoleucine (M00019)
* Serine biosynthesis, glycerate-3P => serine (M00020)
* Cysteine biosynthesis, serine => cysteine (M00021)
* Tryptophan biosynthesis, chorismate => tryptophan (M00023)
* Histidine biosynthesis, PRPP => histidine (M00026)
* Ornithine biosynthesis, glutamate => ornithine (M00028)
* Citrate cycle, first carbon oxidation, oxaloacetate => 2-oxoglutarate (M00010)
* Glycolysis, core module involving three-carbon compounds (M00002)
* PRPP biosynthesis, ribose-5P => PRPP (M00005)
* Pentose phosphate pathway, non-oxidative phase, fructose-6P => ribose-5P (M00007)
* Proline biosynthesis, glutamate => proline (M00015)
* Lysine biosynthesis, succinyl-DAP pathway, aspartate => lysine (M00016)
* Methionine biosynthesis, aspartate => homoserine => methionine (M00017)
* Threonine biosynthesis, aspartate => homoserine => threonine (M00018)
* Isoleucine biosynthesis, threonine => 2-oxobutanoate => isoleucine (M00570)
* Leucine biosynthesis, 2-oxoisovalerate => 2-oxoisocaproate (M00432)
* Arginine biosynthesis, ornithine => arginine (M00844)
